Lactobacillus plantarum strain Lp813 (Tjmoutinho/Lactobacillus): genome-scale metabolic model of Lactiplantibacillus plantarum
File 1590.485.xml in the GitHub repository Tjmoutinho/Lactobacillus.

The model has 1118 reactions, 1157 metabolites and 723 genes. Metabolites by compartment: cytosol 1055, extracellular 102.
The model file names no subsystems; reactions are grouped by the subsystem or pathway that their identifiers have in BiGG, VMH, KEGG or MetaCyc, so a group may be only a fragment of its pathway.

Subsystems (reactions, genes):
- Reactions with no subsystem: 282, 265
- Transport: 108, 126
- Exchange and demand reactions: 103, 0
- Purine metabolism: 46, 45
- Pyrimidine metabolism: 42, 43
- Glycolysis / Gluconeogenesis: 22, 46
- Arginine and proline metabolism: 22, 20
- Glycine, serine and threonine metabolism: 21, 34
- Cysteine and methionine metabolism: 18, 23
- Fatty acid biosynthesis: 18, 5
- Porphyrin and chlorophyll metabolism: 17, 4
- Galactose metabolism: 16, 29
- Phenylalanine, tyrosine and tryptophan biosynthesis: 16, 18
- Pentose phosphate pathway: 16, 22
- Histidine metabolism: 15, 15
- Amino sugar and nucleotide sugar metabolism: 15, 18
- Alanine, aspartate and glutamate metabolism: 14, 22
- Pentose and glucuronate interconversions: 12, 21
- Pantothenate and CoA biosynthesis: 11, 8
- One carbon pool by folate: 11, 7
- Folate biosynthesis: 10, 9
- Glycerophospholipid metabolism: 10, 10
- Terpenoid backbone biosynthesis: 9, 12
- Pyruvate metabolism: 9, 20
- Fructose and mannose metabolism: 9, 12
- Starch and sucrose metabolism: 8, 24
- Propanoate metabolism: 8, 15
- Riboflavin metabolism: 8, 6
- Thiamine metabolism: 8, 7
- Glyoxylate and dicarboxylate metabolism: 8, 7
- Nicotinate and nicotinamide metabolism: 8, 9
- Peptidoglycan biosynthesis: 7, 5
- Lysine biosynthesis: 7, 4
- Vitamin B6 metabolism: 7, 4
- Naphthalene degradation: 7, 7
- Ubiquinone and other terpenoid-quinone biosynthesis: 7, 8
- Primary bile acid biosynthesis: 6, 5
- Anthocyanin biosynthesis: 6, 1
- Glutathione metabolism: 5, 5
- Sphingolipid metabolism: 4, 4
- beta-Alanine metabolism: 4, 4
- Atrazine degradation: 4, 3
- Retinol metabolism: 4, 7
- Carbon fixation in photosynthetic organisms: 4, 8
- Tryptophan metabolism: 4, 5
- Glycerolipid metabolism: 4, 10
- Methane metabolism: 3, 5
- Phenylalanine metabolism: 3, 5
- Citrate cycle (TCA cycle): 3, 4
- Phosphonate and phosphinate metabolism: 3, 3
- Taurine and hypotaurine metabolism: 3, 5
- Geraniol degradation: 3, 1
- Steroid biosynthesis: 3, 1
- Lysine degradation: 3, 2
- Aminobenzoate degradation: 3, 2
- Valine, leucine and isoleucine degradation: 3, 1
- superpathway of chorismate metabolism: 3, 3
- Streptomycin biosynthesis: 3, 4
- Drug metabolism - cytochrome P450: 3, 6
- D-Glutamine and D-glutamate metabolism: 3, 3
- Limonene and pinene degradation: 2, 1
- Inositol phosphate metabolism: 2, 1
- Arachidonic acid metabolism: 2, 1
- Ether lipid metabolism: 2, 1
- Polycyclic aromatic hydrocarbon degradation: 2, 1
- Chloroalkane and chloroalkene degradation: 2, 6
- Fatty Acid Degradation: 2, 6
- D-Alanine metabolism: 2, 2
- Carotenoid biosynthesis: 2, 2
- Glycosphingolipid biosynthesis - ganglio series: 2, 3
- Benzoate degradation: 2, 1
- Zeatin biosynthesis: 2, 1
- Drug metabolism - other enzymes: 2, 2
- Tyrosine metabolism: 2, 11
- Biosynthesis of siderophore group nonribosomal peptides: 1, 1
- S-adenosyl-L-methionine cycle I: 1, 1
- superpathway of purines degradation in plants: 1, 1
- homospermidine biosynthesis: 1, 1
- (aminomethyl)phosphonate degradation: 1, 1
- Tropane, piperidine and pyridine alkaloid biosynthesis: 1, 1
- 2-deoxy-D-glucose 6-phosphate degradation: 1, 1
- pyruvate fermentation to opines: 1, 1
- L-proline biosynthesis II (from arginine): 1, 3
- poly(ribitol phosphate) wall teichoic acid biosynthesis I (B. subtilis): 1, 1
- fructan biosynthesis: 1, 2
- glycerol degradation I: 1, 5
- citrate lyase activation: 1, 1
- Clavulanic acid biosynthesis: 1, 2
- Synthesis and degradation of ketone bodies: 1, 1
- Lipoic acid metabolism: 1, 2
- succinoglycan biosynthesis: 1, 2
- Flavone and flavonol biosynthesis: 1, 2
- Butanoate metabolism: 1, 1
- rubber biosynthesis: 1, 1
- Nitrogen metabolism: 1, 1
- sophoraflavanone G biosynthesis: 1, 1
- galactitol degradation: 1, 1
- glycerol degradation V: 1, 8
- heterolactic fermentation: 1, 2
- ATP biosynthesis: 1, 4
- Lipopolysaccharide biosynthesis: 1, 1
- superpathway of methylglyoxal degradation: 1, 2
- aerobic respiration I (cytochrome c): 1, 1
- dibenzothiophene desulfurization: 1, 8
- lactose degradation II: 1, 2
- Cyanoamino acid metabolism: 1, 1
- ophiobolin F biosynthesis: 1, 3
- Metabolism of xenobiotics by cytochrome P450: 1, 6
- Ascorbate and aldarate metabolism: 1, 1
- L-methionine salvage from L-homocysteine: 1, 1
- L-lysine biosynthesis V: 1, 1
- Sesquiterpenoid and triterpenoid biosynthesis: 1, 1
- superpathway of cytosolic glycolysis (plants), pyruvate dehydrogenase and TCA cycle: 1, 3
- Styrene degradation: 1, 1
- C5-Branched dibasic acid metabolism: 1, 1
- sedoheptulose bisphosphate bypass: 1, 3
- pentose phosphate pathway (oxidative branch) I: 1, 1
- superpathway of pentose and pentitol degradation: 1, 2
- superpathway of ergosterol biosynthesis I: 1, 0
- L-leucine degradation I: 1, 0
- L-isoleucine degradation I: 1, 0
- enterobacterial common antigen biosynthesis: 1, 0

Biomass reaction GramPositiveBiomass auto biomass: 41.2914 ATP + 0.00793966 NAD + 0.00793966 NADP + 0.00793966 CoA + 0.00793966 FAD + 0.00793966 Pyridoxal phosphate + 0.00793966 S-Adenosyl-L-methionine + 0.261005 L-Glutamate + 0.00793966 Heme + 0.00793966 Mn2+ + 0.409331 Glycine + 0.00793966 Zn2+ + 0.267561 L-Alanine + 0.0424026 GTP + 0.323695 L-Lysine + 0.148326 L-Aspartate + 0.00793966 GSH + 0.00793966 Sulfate + 0.193398 L-Arginine + 0.0261242 CTP + 0.261005 L-Glutamine + 0.216753 L-Serine + 0.00793966 TPP + 0.00793966 Cu2+ + 0.113498 L-Methionine + 0.0282247 UTP + 0.00793966 Ca2+ + 0.0544956 L-Tryptophan + 0.176189 L-Phenylalanine + 41.257 H+ + 0.11104 L-Tyrosine + 0.056954 L-Cysteine + 0.00793966 Tetrahydrofolate + 0.00793966 Cl- + 0.34746 L-Leucine + 0.0149371 dATP + 0.00793966 Putrescine + 0.0819482 L-Histidine + 0.161028 L-Proline + 0.148326 L-Asparagine + 0.00793966 Co2+ + 0.307716 L-Valine + 0.186842 L-Threonine + 0.00793966 Calomide + 0.00793966 10-Formyltetrahydrofolate + 0.00793966 K+ + 0.00793966 Riboflavin + 0.0119378 dGTP + 0.00793966 Mg + 0.00793966 Spermidine + 0.270429 L-Isoleucine + 0.00793966 5-Methyltetrahydrofolate + 0.0119378 dCTP + 0.0149371 TTP + 0.00793966 Siroheme + 0.00180606 Bactoprenyl diphosphate + 0.00793966 Fe2+ + 0.00793966 fe3 + 0.00180606 tcam + 0.00793966 ACP + 0.00793966 2-Demethylmenaquinone 8 + 0.00793966 Menaquinone 8 + 0.00858713 phosphatidylethanolamine dioctadecanoyl + 0.00858713 Phosphatidylglycerol dioctadecanoyl + 0.00793966 Ubiquinone-8 + 0.00180606 Peptidoglycan polymer (n subunits) + 0.00180606 glycerol teichoic acid (n=45), linked, unsubstituted + 0.00180606 glycerol teichoic acid (n=45), linked, D-ala substituted + 0.00180606 glycerol teichoic acid (n=45), linked, glucose substituted + 0.00858713 Diisoheptadecanoylphosphatidylethanolamine + 0.00858713 Dianteisoheptadecanoylphosphatidylethanolamine + 0.00858713 Diisoheptadecanoylphosphatidylglycerol + 0.00858713 Dianteisoheptadecanoylphosphatidylglycerol + 0.00180606 Stearoyllipoteichoic acid (n=24), linked, unsubstituted + 0.00180606 Isoheptadecanoyllipoteichoic acid (n=24), linked, unsubstituted + 0.00180606 Anteisoheptadecanoyllipoteichoic acid (n=24), linked, unsubstituted + 0.00180606 Stearoyllipoteichoic acid (n=24), linked, glucose substituted + 0.00180606 Isoheptadecanoyllipoteichoic acid (n=24), linked, glucose substituted + 0.00180606 Anteisoheptadecanoyllipoteichoic acid (n=24), linked, glucose substituted + 0.00180606 Stearoyllipoteichoic acid (n=24), linked, N-acetyl-D-glucosamine + 0.00180606 Isoheptadecanoyllipoteichoic acid (n=24), linked, N-acetyl-D-glucosamine + 0.00180606 Anteisoheptadecanoyllipoteichoic acid (n=24), linked, N-acetyl-D-glucosamine + 0.00180606 Stearoyllipoteichoic acid (n=24), linked, D-alanine substituted + 0.00180606 Isoheptadecanoyllipoteichoic acid (n=24), linked, D-alanine substituted + 0.00180606 Anteisoheptadecanoyllipoteichoic acid (n=24), linked, D-alanine substituted + 0.00858713 Stearoylcardiolipin (B. subtilis) + 0.00858713 Isoheptadecanoylcardiolipin (B. subtilis) + 0.00858713 Anteisoheptadecanoylcardiolipin (B. subtilis) + Protein biosynthesis + DNA replication + RNA transcription => 45.354 H2O + 41.257 ADP + 41.2491 Phosphate + 0.184896 PPi + 0.00793966 Dimethylbenzimidazole + 0.00793966 Cobinamide + Biomass + 0.00793966 apo-ACP + 0.00722423 Peptidoglycan polymer (n-1 subunits)